One subsystem of NeL1_transposed_filled_constrained (YahyaFarooqi/AntiGEM), a genome-scale metabolic model of Bacillus subtilis subsp. subtilis str. 168: 13 reactions and 17 genes.
The model file names no subsystems; reactions are grouped by the subsystem or pathway that their identifiers have in BiGG, VMH, KEGG or MetaCyc, so a group may be only a fragment of its pathway.

1. 3  AMP transport inout via proton symport
   3 AMP [extracellular space] + H+ [extracellular space] ⇌ 3 AMP [cytosol] + H+ [cytosol]

2. L phenylalanine reversible transport via proton symport
   H+ [extracellular space] + L-Phenylalanine [extracellular space] ⇌ H+ [cytosol] + L-Phenylalanine [cytosol]

3. L arginine phosphate transport inout via proton symport
   L Arginine phosphate [extracellular space] + H+ [extracellular space] ⇌ L Arginine phosphate [cytosol] + H+ [cytosol]

4. Citrate transport in via Mg complex
   Citrate [extracellular space] + H+ [extracellular space] + Magnesium [extracellular space] → Citrate [cytosol] + H+ [cytosol] + Magnesium [cytosol]
   Genes: citM

5. Citrate transport in via Ca complex
   Calcium [extracellular space] + Citrate [extracellular space] + H+ [extracellular space] → Calcium [cytosol] + Citrate [cytosol] + H+ [cytosol]
   Genes: citM or citH

6. Ferric iron uptake, plasma membrane
   Iron (Fe3+) [extracellular space] → Iron (Fe3+) [cytosol]
   Genes: efeU and efeM and efeB

7. Na+/glutamate symport
   L-Glutamate [extracellular space] + Sodium [extracellular space] → L-Glutamate [cytosol] + Sodium [cytosol]
   Genes: tcyP or gltT

8. L glutamate transport via proton symport  reversible
   L-Glutamate [extracellular space] + H+ [extracellular space] → L-Glutamate [cytosol] + H+ [cytosol]
   Genes: gltT or gltP

9. Potassium transport via uniport (facilitated diffusion)
   Potassium [extracellular space] ⇌ Potassium [cytosol]
   Genes: kbfO

10. L lysine transport out via proton antiport reversible
   H+ [extracellular space] + L-Lysine [cytosol] ⇌ H+ [cytosol] + L-Lysine [extracellular space]
   Genes: yisU

11. Sulfate transport in via proton symport
   H+ [extracellular space] + Sulfate [extracellular space] → H+ [cytosol] + Sulfate [cytosol]
   Genes: ybaR or cysP or yvdB

12. L tryptophan reversible transport via proton symport
   H+ [extracellular space] + L-Tryptophan [extracellular space] → H+ [cytosol] + L-Tryptophan [cytosol]
   Genes: trpP

13. D-glucose transport via PEP:Pyr PTS
   D-Glucose [extracellular space] + Phosphoenolpyruvate [cytosol] → D-Glucose 6-phosphate [cytosol] + Pyruvate [cytosol]
   Genes: ptsG and ptsH and ptsI

Genes: citM, citH, efeU, efeM, efeB, tcyP, gltT, gltP, kbfO, yisU, ybaR, cysP, yvdB, trpP, ptsG, ptsH, ptsI

Subsystem: Transport